Vitamin B6 metabolism in Bacillus amyloliquefaciens DSM 7 = ATCC 23350
Subsystem of KBase model GCF_000196735.1, a genome-scale metabolic model of Bacillus amyloliquefaciens DSM 7 = ATCC 23350. It holds 4 reactions and 5 genes.
The model file names no subsystems; reactions are grouped by the subsystem or pathway that their identifiers have in BiGG, VMH, KEGG or MetaCyc, so a group may be only a fragment of its pathway.

reaction | equation | compartment | EC | gene rule | PMID
rxn01331_c0: D-erythrose 4-phosphate:NAD+ oxidoreductase | H2O + NAD + D-Erythrose4-phosphate => NADH + 2 H+ + 4-Phosphoerythronate | cytosol | 1.2.1.72 | BAMF_RS37100 | -
rxn03446_c0: O-Phospho-4-hydroxy-L-threonine phospho-lyase (adding water) | H2O + 4-(Phosphonooxy)-threonine => Phosphate + 4-Hydroxy-L-threonine | cytosol | 4.2.3.1 | BAMF_RS35940 | -
rxn05144_c0: Pyridoxal 5-phosphate synthase | L-Glutamine + Glyceraldehyde3-phosphate + D-Ribulose5-phosphate => 3 H2O + Phosphate + Pyridoxal phosphate + L-Glutamate + H+ | cytosol | - | BAMF_RS20305 or BAMF_RS20300 | -
rxn03445_c0: O-Phospho-4-hydroxy-L-threonine:2-oxoglutarate aminotransferase | 2-Oxoglutarate + 4-(Phosphonooxy)-threonine <=> L-Glutamate + 2-Oxo-3-hydroxy-4-phosphobutanoate | cytosol | 2.6.1.52 | BAMF_RS26125 | -

Genes: BAMF_RS37100, BAMF_RS35940, BAMF_RS20305, BAMF_RS20300, BAMF_RS26125